Generic genome-scale metabolic model of Homo sapiens (lalith747/se23ucab012-imat-metabolic-pipeline): Fatty acid elongation (odd-chain)
Organism: Homo sapiens
12 reactions and 15 genes.

reaction | equation | compartment | EC | gene rule | PMID
MAR02259: very-long-chain 3-oxoacyl-CoA synthase (heptadecanoyl-CoA) | H+ + heptadecanoyl-CoA + malonyl-CoA → 3-oxononadecanoyl-CoA + CO2 + CoA | cytosol | 2.3.1.199 | ELOVL5 or ELOVL1 or ELOVL4 or ELOVL3 or ELOVL7 or ELOVL6 or ELOVL2 | 10479480
MAR02260: hydroxysteroid 17-beta dehydrogenase (3-oxononadecanoyl-CoA) | 3-oxononadecanoyl-CoA + H+ + NADPH → 3-hydroxynonadecanoyl-CoA + NADP+ | cytosol | 1.1.1.330 | HSD17B12 | 10479480
MAR02261: very-long-chain (3R)-3-hydroxyacyl-CoA dehydratase (3-hydroxynonadecanoyl-CoA) | 3-hydroxynonadecanoyl-CoA → (2E)-nonadecenoyl-CoA + H2O | cytosol | 4.2.1.134 | HACD3 or HIGD2A or HACD1 or HACD4 or HACD2 | 10479480
MAR02262: very-long-chain enoyl-CoA reductase ((2E)-nonadecenoyl-CoA) | (2E)-nonadecenoyl-CoA + H+ + NADPH → NADP+ + nonadecanoyl-CoA | cytosol | 1.3.1.93 | TECR or TECRL | 10479480
MAR02263: very-long-chain 3-oxoacyl-CoA synthase (malonyl-CoA) | H+ + malonyl-CoA + nonadecanoyl-CoA → 3-oxoheneicosanoyl-CoA + CO2 + CoA | cytosol | 2.3.1.199 | ELOVL5 or ELOVL1 or ELOVL4 or ELOVL3 or ELOVL7 or ELOVL6 or ELOVL2 | 10479480
MAR02264: hydroxysteroid 17-beta dehydrogenase (3-oxoheneicosanoyl-CoA) | 3-oxoheneicosanoyl-CoA + H+ + NADPH → 3-hydroxyheneicosanoyl-CoA + NADP+ | cytosol | 1.1.1.330 | HSD17B12 | 10479480
MAR02265: very-long-chain (3R)-3-hydroxyacyl-CoA dehydratase (3-hydroxyheneicosanoyl-CoA) | 3-hydroxyheneicosanoyl-CoA → (2E)-heneicosenoyl-CoA + H2O | cytosol | 4.2.1.134 | HACD3 or HIGD2A or HACD1 or HACD4 or HACD2 | 10479480
MAR02266: very-long-chain enoyl-CoA reductase ((2E)-heneicosenoyl-CoA) | (2E)-heneicosenoyl-CoA + H+ + NADPH → heneicosanoyl-CoA + NADP+ | cytosol | 1.3.1.93 | TECR or TECRL | 10479480
MAR02267: very-long-chain 3-oxoacyl-CoA synthase (heneicosanoyl-CoA) | H+ + heneicosanoyl-CoA + malonyl-CoA → 3-oxotricosanoyl-CoA + CO2 + CoA | cytosol | 2.3.1.199 | ELOVL5 or ELOVL1 or ELOVL4 or ELOVL3 or ELOVL7 or ELOVL6 or ELOVL2 | 10479480
MAR02268: hydroxysteroid 17-beta dehydrogenase (3-oxotricosanoyl-CoA) | 3-oxotricosanoyl-CoA + H+ + NADPH → 3-hydroxytricosanoyl-CoA + NADP+ | cytosol | 1.1.1.330 | HSD17B12 | 10479480
MAR02269: very-long-chain (3R)-3-hydroxyacyl-CoA dehydratase (3-hydroxytricosanoyl-CoA) | 3-hydroxytricosanoyl-CoA → (2E)-tricosenoyl-CoA + H2O | cytosol | 4.2.1.134 | HACD3 or HACD1 or HACD4 or HACD2 | 10479480
MAR02270: trans-2,3-enoyl-CoA reductase ((2E)-tricosenoyl-CoA) | (2E)-tricosenoyl-CoA + H+ + NADPH → NADP+ + tricosanoyl-CoA | cytosol | 1.3.1.93 | TECR | 10479480

Genes: ELOVL5, ELOVL1, ELOVL4, ELOVL3, ELOVL7, ELOVL6, ELOVL2, HSD17B12, HACD3, HIGD2A, HACD1, HACD4, HACD2, TECR, TECRL